Glycerophospholipid metabolism in Acinetobacter junii NIPH 182 (part 1 of 2)
Subsystem of AGORA2 Acinetobacter junii NIPH 182, a genome-scale metabolic model of Acinetobacter junii NIPH 182, version 2.01. It holds 191 reactions and 58 genes.

1. CDPcholine:1-alkenyl-2-acylglycerol cholinephosphotransferase (AAGCPT)
   1-Alkenyl-2-acylglycerol + CDPcholine ⇌ Choline plasmalogen + CMP + H+  (cytosol)
   Genes: WP_004954489.1

2. Alkyl Acylglycerol Phosphoethanolamine Transferase (AGLPET)
   1-alkyl 2-acylglycerol + CDP-ethanolamine(1-) + H+ → 1-alkyl 2-acylglycerol 3-phosphoethanolamine + CMP + H2O  (cytosol)
   Genes: mraY or F949_RS03400

3. Acetyl-CoA:1-alkyl-sn-glycero-3-phosphate 2-O-acetyltransferase (AGPAT)
   1-alkyl-sn-glycerol 3-phosphate(1-) + Acetyl-CoA + H+ ⇌ 2-Acetyl-1-alkyl-sn-glycero-3-phosphate + CoA  (cytosol)
   Genes: F949_RS05775 or WP_004952786.1

4. 14-methyl-hexa-decanoyl-ACP[acyl-carrier-protein] transferase (AIHPDCOATA), EC 2.3.1.180
   14-methyl-hexa-decanoyl-ACP + CoA ⇌ acyl carrier protein + fa12coa,Anteiso-C17:0 CoA Anteisoheptadecanoyl-CoA  (cytosol)
   Genes: WP_004952619.1 or F949_RS05300
   MetaNetX MNXR53361

5. 2-methylbutanoyl-CoA[acyl-carrier-protein] transferase (2MBCOATA), EC 2.3.1.180
   2-methylbutanoyl-CoA(4-) + acyl carrier protein ⇌ 2-methylbutanoyl-ACP,2-methylbutyryl-ACP + CoA  (cytosol)
   Genes: F949_RS05300 or WP_004952619.1
   MetaNetX MNXR53357

6. 12-methyl-tetra-decanoyl-ACP[acyl-carrier-protein] transferase (AIPDCOATA), EC 2.3.1.180
   12-methyl-tetra-decanoyl-ACP + CoA ⇌ acyl carrier protein + fa4coa,Anteiso-C15:0 CoA Anteisopentadecanoyl-CoA  (cytosol)
   Genes: F949_RS05300 or WP_004952619.1
   MetaNetX MNXR53360

7. 2-methylpropionyl-CoA[acyl-carrier-protein] transferase (IBCOATA), EC 2.3.1.180
   acyl carrier protein + isobutyryl-CoA(4-) ⇌ 2-methylpropionyl-ACP,isobutyryl-ACP + CoA  (cytosol)
   Genes: WP_004952619.1 or F949_RS05300
   MetaNetX MNXR53359

8. 14-methyl-pentadecanoyl-ACP[acyl-carrier-protein] transferase (IHDCOATA), EC 2.3.1.180
   14-methyl-pentadecanoyl-ACP + CoA ⇌ acyl carrier protein + fa6coa,Iso-C16:0 CoA Isohexadecanoyl-CoA  (cytosol)
   Genes: WP_004952619.1 or F949_RS05300
   MetaNetX MNXR53365

9. 15-methyl-hexa-decanoyl-ACP[acyl-carrier-protein] transferase (IHPDCOATA), EC 2.3.1.180
   15-methyl-hexa-decanoyl-ACP + CoA ⇌ acyl carrier protein + fa11coa, Iso-C17:0 CoA Isoheptadecanoyl-CoA  (cytosol)
   Genes: F949_RS05300 or WP_004952619.1
   MetaNetX MNXR53363

10. 13-methyl-tetra-decanoyl-ACP[acyl-carrier-protein] transferase (IPDCOATA), EC 2.3.1.180
   13-methyl-tetra-decanoyl-ACP + CoA ⇌ acyl carrier protein + fa3coa,Iso-C15:0 CoA Isopentadecanoyl-CoA  (cytosol)
   Genes: WP_004952619.1 or F949_RS05300
   MetaNetX MNXR53362

11. 12-methyl-tridecanoyl-ACP[acyl-carrier-protein] transferase (ITDCOATA), EC 2.3.1.180
   12-methyl-tridecanoyl-ACP + CoA ⇌ acyl carrier protein + fa1coa,Iso-C14:0 CoA Isotetradecanoyl-CoA  (cytosol)
   Genes: WP_004952619.1 or F949_RS05300
   MetaNetX MNXR53364

12. 3-methylbutanoyl-CoA[acyl-carrier-protein] transferase (IVCOATA), EC 2.3.1.180
   acyl carrier protein + Isovaleryl-CoA ⇌ 3-methylbutanoyl-ACP,isovaleryl-ACP + CoA  (cytosol)
   Genes: WP_004952619.1 or F949_RS05300
   MetaNetX MNXR53358

13. hexadecanoyl-ACP[acyl-carrier-protein] transferase (PMTCOATA), EC 2.3.1.180
   CoA + Palmitoyl-ACP (n-C16:0ACP) ⇌ acyl carrier protein + Palmitoyl-CoA (n-C16:0CoA)  (cytosol)
   Genes: WP_004952619.1 or F949_RS05300
   MetaNetX MNXR78083

14. stearyl-ACP[acyl-carrier-protein] transferase (STCOATA), EC 2.3.1.180
   CoA + Octadecanoyl-ACP (n-C18:0ACP) ⇌ acyl carrier protein + Stearoyl-CoA (n-C18:0CoA)  (cytosol)
   Genes: WP_004952619.1 or F949_RS05300
   MetaNetX MNXR53368

15. tetradecanoyl-ACP[acyl-carrier-protein] transferase (TDCOATA), EC 2.3.1.180
   CoA + Myristoyl-ACP (n-C14:0ACP) ⇌ acyl carrier protein + Tetradecanoyl-CoA (n-C14:0CoA)  (cytosol)
   Genes: WP_004952619.1 or F949_RS05300
   MetaNetX MNXR53366

16. myristoyl-1-acylglycerol-3-phosphate O-acyltransferase (ACOAAGPAT140), EC 2.3.1.51
   1-tetradecanoyl-sn-glycerol 3-phosphate + Tetradecanoyl-CoA (n-C14:0CoA) → CoA + 1,2-ditetradecanoyl-sn-glycerol 3-phosphate  (cytosol)
   Genes: F949_RS01835 or F949_RS04460
   MetaNetX MNXR94333

17. CDP-diacylglycerol synthetase (n-C14:0) (DASYN140), EC 2.7.7.41
   CTP + H+ + 1,2-ditetradecanoyl-sn-glycerol 3-phosphate → CDP-1,2-ditetradecanoylglycerol + Diphosphate  (cytosol)
   Genes: F949_RS09945 or H2677_RS08405
   MetaNetX MNXR82152

18. Phosphatidylglycerol synthase (n-C14:0) (PGSA140), EC 2.7.8.5
   CDP-1,2-ditetradecanoylglycerol + Glycerol 3-phosphate → CMP + H+ + Phosphatidylglycerophosphate (ditetradecanoyl, n-C14:0)  (cytosol)
   Genes: F949_RS14865 or pgsA
   MetaNetX MNXR69693

19. phosphatidylglycerol phosphate phosphatase (n-C14:0) (PGPP140), EC 3.1.3.27
   H2O + Phosphatidylglycerophosphate (ditetradecanoyl, n-C14:0) → Phosphatidylglycerol (ditetradecanoyl, n-C14:0) + phosphate  (cytosol)
   Genes: F949_RS02465 or WP_004951136.1
   MetaNetX MNXR94243

20. myristoyl-cardiolipin synthase (CLPNS140), EC 2.7.8.-
   2 Phosphatidylglycerol (ditetradecanoyl, n-C14:0) ⇌ cardiolipin (tetratetradecanoyl, n-C14:0) + Glycerol  (cytosol)
   Genes: F949_RS04465 or F949_RS09295
   MetaNetX MNXR94338

21. palmitoyl-cardiolipin synthase (CLPNS160), EC 2.7.8.-
   2 Phosphatidylglycerol (dihexadecanoyl, n-C16:0) ⇌ cardiolipin (tetrahexadecanoyl, n-C16:0) + Glycerol  (cytosol)
   Genes: F949_RS09295 or F949_RS04465
   MetaNetX MNXR80553

22. stearoyl-cardiolipin synthase (CLPNS180), EC 2.7.8.-
   2 Phosphatidylglycerol (dioctadecanoyl, n-C18:0) ⇌ cardiolipin (tetraoctadecanoyl, n-C18:0) + Glycerol  (cytosol)
   Genes: F949_RS09295 or F949_RS04465
   MetaNetX MNXR80555

23. anteisopentadecanoyl-cardiolipin synthase (CLPNSAI15), EC 2.7.8.-
   2 Phosphatidylglycerol (12-methyl-tetradecanoyl, anteiso-C15) ⇌ cardiolipin (12-methyl-tetradecanoyl, anteiso-C15) + Glycerol  (cytosol)
   Genes: F949_RS04465 or F949_RS09295
   MetaNetX MNXR80560

24. anteisoheptadecanoyl-cardiolipin synthase (CLPNSAI17), EC 2.7.8.-
   2 Phosphatidylglycerol (14-methyl-hexadecanoyl, anteiso-C17) ⇌ cardiolipin (14-methyl-hexadecanoyl, anteiso-C17) + Glycerol  (cytosol)
   Genes: F949_RS09295 or F949_RS04465
   MetaNetX MNXR80557

25. isotetradecanoyl-cardiolipin synthase (CLPNSI14), EC 2.7.8.-
   2 Phosphatidylglycerol (12-methyltridecanoyl, iso-C14) ⇌ cardiolipin (12-methyl-tridecanoyl, iso-C14) + Glycerol  (cytosol)
   Genes: F949_RS09295 or F949_RS04465
   MetaNetX MNXR80558

26. isopentadecanoyl-cardiolipin synthase (CLPNSI15), EC 2.7.8.-
   2 Phosphatidylglycerol (13-methyltetradecanoyl, iso-C15) ⇌ cardiolipin (13-methyl-tetradecanoyl, iso-C15) + Glycerol  (cytosol)
   Genes: F949_RS09295 or F949_RS04465
   MetaNetX MNXR80559

27. isohexadecanoyl-cardiolipin synthase (CLPNSI16), EC 2.7.8.-
   2 Phosphatidylglycerol (14-methylpentadecanoyl, iso-C16) ⇌ cardiolipin (14-methyl-pentadecanoyl, iso-C16) + Glycerol  (cytosol)
   Genes: F949_RS04465 or F949_RS09295
   MetaNetX MNXR80561

28. isoheptadecanoyl-cardiolipin synthase (CLPNSI17), EC 2.7.8.-
   2 Phosphatidylglycerol (15-methyl-hexadecanoyl, iso-C17) ⇌ cardiolipin (15-methyl-hexadecanoyl, iso-C17) + Glycerol  (cytosol)
   Genes: F949_RS09295 or F949_RS04465
   MetaNetX MNXR80556

29. Glycerol Kinase (GLYK), EC 2.7.1.30
   ATP + Glycerol → ADP + Glycerol 3-phosphate + H+  (cytosol)
   Genes: glpK or F949_RS12785
   Rhea 21647; KEGG R00847; MetaNetX MNXR100348

30. glycerol-3-phosphate acyltransferase (C12:0) (G3PAT120), EC 2.3.1.15
   Dodecanoyl-ACP (n-C12:0ACP) + Glycerol 3-phosphate → 1-acyl-sn-glycerol 3-phosphate(2-) + acyl carrier protein  (cytosol)
   Genes: F949_RS03945
   MetaNetX MNXR55513

31. 1-tetradecanoyl-sn-glycerol 3-phosphate O-acyltransferase (n-C12:0) (AGPAT120), EC 2.3.1.51
   1-acyl-sn-glycerol 3-phosphate(2-) + Dodecanoyl-ACP (n-C12:0ACP) → acyl carrier protein + 1,2-didodecanoyl-sn-glycerol 3-phosphate  (cytosol)
   Genes: F949_RS04460 or F949_RS01835
   MetaNetX MNXR68311

32. CDP-diacylglycerol synthetase (n-C12:0) (DASYN120), EC 2.7.7.41
   CTP + H+ + 1,2-didodecanoyl-sn-glycerol 3-phosphate → CDP-1,2-didodecanoylglycerol + Diphosphate  (cytosol)
   Genes: H2677_RS08405 or F949_RS09945
   MetaNetX MNXR68647

33. Phosphatidylglycerol synthase (n-C12:0) (PGSA120), EC 2.7.8.5
   CDP-1,2-didodecanoylglycerol + Glycerol 3-phosphate → CMP + H+ + Phosphatidylglycerophosphate (didodecanoyl, n-C12:0)  (cytosol)
   Genes: pgsA or F949_RS14865
   MetaNetX MNXR69692

34. phosphatidylglycerol phosphate phosphatase (n-C14:0) (PGPP120), EC 3.1.3.27
   H2O + Phosphatidylglycerophosphate (didodecanoyl, n-C12:0) → Phosphatidylglycerol (didodecanoyl, n-C12:0) + phosphate  (cytosol)
   Genes: WP_004951136.1 or F949_RS02465
   MetaNetX MNXR69680

35. Phosphatidylserine syntase (n-C12:0) (PSSA120), EC 2.7.8.8
   CDP-1,2-didodecanoylglycerol + L-serine → CMP + H+ + phosphatidylserine (didodecanoyl, n-C12:0)  (cytosol)
   Genes: F949_RS15725 or pssA
   MetaNetX MNXR69812

36. Phosphatidylserine decarboxylase (n-C12:0) (PSD120), EC 4.1.1.65
   H+ + phosphatidylserine (didodecanoyl, n-C12:0) → CO2 + phosphatidylethanolamine (didodecanoyl, n-C12:0)  (cytosol)
   Genes: WP_004951165.1 or F949_RS02525
   MetaNetX MNXR84034

37. Lysophospholipase L1 (2-acylglycerophosphotidate, n-C12:0) (LPLIPAL1A120), EC 3.1.1.5
   1-acyl-sn-glycerol 3-phosphate(2-) + H2O → laurate + Glycerol 3-phosphate + H+  (cytosol)
   Genes: H2677_RS02400 or F949_RS11075 or F949_RS10205 or F949_RS08330 or F949_RS11550
   MetaNetX MNXR3269

38. glycerol-3-phosphate acyltransferase (C14:0) (G3PAT140), EC 2.3.1.15
   Glycerol 3-phosphate + Myristoyl-ACP (n-C14:0ACP) → 1-tetradecanoyl-sn-glycerol 3-phosphate + acyl carrier protein  (cytosol)
   Genes: F949_RS03945
   MetaNetX MNXR69065

39. 1-tetradecanoyl-sn-glycerol 3-phosphate O-acyltransferase (n-C14:0) (AGPAT140), EC 2.3.1.51
   1-tetradecanoyl-sn-glycerol 3-phosphate + Myristoyl-ACP (n-C14:0ACP) → acyl carrier protein + 1,2-ditetradecanoyl-sn-glycerol 3-phosphate  (cytosol)
   Genes: F949_RS04460 or F949_RS01835
   MetaNetX MNXR81582

40. Lysophospholipase L1 (2-acylglycerophosphotidate, n-C14:0) (LPLIPAL1A140), EC 3.1.1.5
   1-tetradecanoyl-sn-glycerol 3-phosphate + H2O → Glycerol 3-phosphate + H+ + tetradecanoate (n-C14:0)  (cytosol)
   Genes: F949_RS11550 or F949_RS08330 or F949_RS10205 or F949_RS11075 or H2677_RS02400
   MetaNetX MNXR3270

41. glycerol-3-phosphate acyltransferase (C14:1) (G3PAT141), EC 2.3.1.15
   Glycerol 3-phosphate + cis-tetradec-7-enoyl-[acyl-carrier protein] (n-C14:1) → 1-tetradec-7-enoyl-sn-glycerol 3-phosphate + acyl carrier protein  (cytosol)
   Genes: F949_RS03945
   MetaNetX MNXR69066

42. 1-tetradec-7-enoyl-sn-glycerol 3-phosphate O-acyltransferase (n-C14:1) (AGPAT141), EC 2.3.1.51
   1-tetradec-7-enoyl-sn-glycerol 3-phosphate + cis-tetradec-7-enoyl-[acyl-carrier protein] (n-C14:1) → acyl carrier protein + 1,2-ditetradec-7-enoyl-sn-glycerol 3-phosphate  (cytosol)
   Genes: F949_RS01835 or F949_RS04460
   MetaNetX MNXR68313

43. CDP-diacylglycerol synthetase (n-C14:1) (DASYN141), EC 2.7.7.41
   CTP + H+ + 1,2-ditetradec-7-enoyl-sn-glycerol 3-phosphate → CDP-1,2-ditetradec-7-enoylglycerol + Diphosphate  (cytosol)
   Genes: H2677_RS08405 or F949_RS09945
   MetaNetX MNXR68649

44. Phosphatidylglycerol synthase (n-C14:1) (PGSA141), EC 2.7.8.5
   CDP-1,2-ditetradec-7-enoylglycerol + Glycerol 3-phosphate → CMP + H+ + Phosphatidylglycerophosphate (ditetradec-7-enoyl, n-C14:1)  (cytosol)
   Genes: F949_RS14865 or pgsA
   MetaNetX MNXR69694

45. phosphatidylglycerol phosphate phosphatase (n-C14:1) (PGPP141), EC 3.1.3.27
   H2O + Phosphatidylglycerophosphate (ditetradec-7-enoyl, n-C14:1) → Phosphatidylglycerol (ditetradec-7-enoyl, n-C14:1) + phosphate  (cytosol)
   Genes: F949_RS02465 or WP_004951136.1
   MetaNetX MNXR94244

46. Phosphatidylserine syntase (n-C14:1) (PSSA141), EC 2.7.8.8
   CDP-1,2-ditetradec-7-enoylglycerol + L-serine → CMP + H+ + phosphatidylserine (ditetradec-7-enoyl, n-C14:1)  (cytosol)
   Genes: pssA or F949_RS15725
   MetaNetX MNXR69814

47. Phosphatidylserine decarboxylase (n-C14:1) (PSD141), EC 4.1.1.65
   H+ + phosphatidylserine (ditetradec-7-enoyl, n-C14:1) → CO2 + phosphatidylethanolamine (ditetradec-7-enoyl, n-C14:1)  (cytosol)
   Genes: F949_RS02525 or WP_004951165.1
   MetaNetX MNXR94266

48. Lysophospholipase L1 (2-acylglycerophosphotidate, n-C14:1) (LPLIPAL1A141), EC 3.1.1.5
   1-tetradec-7-enoyl-sn-glycerol 3-phosphate + H2O → Glycerol 3-phosphate + H+ + tetradecenoate (n-C14:1)  (cytosol)
   Genes: F949_RS11550 or F949_RS08330 or F949_RS10205 or F949_RS11075 or H2677_RS02400
   MetaNetX MNXR69333

49. glycerol-3-phosphate acyltransferase (C16:0) (G3PAT160), EC 2.3.1.15
   Glycerol 3-phosphate + Palmitoyl-ACP (n-C16:0ACP) → 1-hexadecanoyl-sn-glycerol 3-phosphate + acyl carrier protein  (cytosol)
   Genes: F949_RS03945
   MetaNetX MNXR69067

50. palmitoyl-1-acylglycerol-3-phosphate O-acyltransferase (ACOAAGPAT160), EC 2.3.1.51
   1-hexadecanoyl-sn-glycerol 3-phosphate + Palmitoyl-CoA (n-C16:0CoA) → CoA + 1,2-dihexadecanoyl-sn-glycerol 3-phosphate  (cytosol)
   Genes: F949_RS01835 or F949_RS04460
   MetaNetX MNXR94332

51. CDP-diacylglycerol synthetase (n-C16:0) (DASYN160), EC 2.7.7.41
   CTP + H+ + 1,2-dihexadecanoyl-sn-glycerol 3-phosphate → CDP-1,2-dihexadecanoylglycerol + Diphosphate  (cytosol)
   Genes: F949_RS09945 or H2677_RS08405
   MetaNetX MNXR82153

52. Phosphatidylglycerol synthase (n-C16:0) (PGSA160), EC 2.7.8.5
   CDP-1,2-dihexadecanoylglycerol + Glycerol 3-phosphate → CMP + H+ + Phosphatidylglycerophosphate (dihexadecanoyl, n-C16:0)  (cytosol)
   Genes: F949_RS14865 or pgsA
   MetaNetX MNXR69695

53. phosphatidylglycerol phosphate phosphatase (n-C16:0) (PGPP160), EC 3.1.3.27
   H2O + Phosphatidylglycerophosphate (dihexadecanoyl, n-C16:0) → Phosphatidylglycerol (dihexadecanoyl, n-C16:0) + phosphate  (cytosol)
   Genes: F949_RS02465 or WP_004951136.1
   MetaNetX MNXR69683

54. Phosphatidylserine syntase (n-C16:0) (PSSA160), EC 2.7.8.8
   CDP-1,2-dihexadecanoylglycerol + L-serine → CMP + H+ + phosphatidylserine (dihexadecanoyl, n-C16:0)  (cytosol)
   Genes: F949_RS15725 or pssA
   MetaNetX MNXR69815

55. Phosphatidylserine decarboxylase (n-C16:0) (PSD160), EC 4.1.1.65
   H+ + phosphatidylserine (dihexadecanoyl, n-C16:0) → CO2 + phosphatidylethanolamine (dihexadecanoyl, n-C16:0)  (cytosol)
   Genes: WP_004951165.1 or F949_RS02525
   MetaNetX MNXR69804

56. 1-hexadecanoyl-sn-glycerol 3-phosphate O-acyltransferase (n-C16:0) (AGPAT160), EC 2.3.1.51
   1-hexadecanoyl-sn-glycerol 3-phosphate + Palmitoyl-ACP (n-C16:0ACP) → acyl carrier protein + 1,2-dihexadecanoyl-sn-glycerol 3-phosphate  (cytosol)
   Genes: F949_RS01835 or F949_RS04460
   MetaNetX MNXR81583

57. Lysophospholipase L1 (2-acylglycerophosphotidate, n-C16:0) (LPLIPAL1A160), EC 3.1.1.5
   1-hexadecanoyl-sn-glycerol 3-phosphate + H2O → Glycerol 3-phosphate + H+ + Hexadecanoate (n-C16:0)  (cytosol)
   Genes: H2677_RS02400 or F949_RS11075 or F949_RS10205 or F949_RS08330 or F949_RS11550
   MetaNetX MNXR69334

58. glycerol-3-phosphate acyltransferase (C16:1) (G3PAT161), EC 2.3.1.15
   Glycerol 3-phosphate + cis-hexadec-9-enoyl-[acyl-carrier protein] (n-C16:1) → 1-hexadec-9-enoyl-sn-glycerol 3-phosphate + acyl carrier protein  (cytosol)
   Genes: F949_RS03945
   MetaNetX MNXR82925

59. 1-hexadec-7-enoyl-sn-glycerol 3-phosphate O-acyltransferase (n-C16:1) (AGPAT161), EC 2.3.1.51
   1-hexadec-9-enoyl-sn-glycerol 3-phosphate + cis-hexadec-9-enoyl-[acyl-carrier protein] (n-C16:1) → acyl carrier protein + 1,2-dihexadec-9-enoyl-sn-glycerol 3-phosphate  (cytosol)
   Genes: F949_RS04460 or F949_RS01835
   MetaNetX MNXR81585

60. CDP-diacylglycerol synthetase (n-C16:1) (DASYN161), EC 2.7.7.41
   CTP + H+ + 1,2-dihexadec-9-enoyl-sn-glycerol 3-phosphate → CDP-1,2-dihexadec-9-enoylglycerol + Diphosphate  (cytosol)
   Genes: H2677_RS08405 or F949_RS09945
   MetaNetX MNXR68652

61. Phosphatidylglycerol synthase (n-C16:1) (PGSA161), EC 2.7.8.5
   CDP-1,2-dihexadec-9-enoylglycerol + Glycerol 3-phosphate → CMP + H+ + Phosphatidylglycerophosphate (dihexadec-9-enoyl, n-C16:1)  (cytosol)
   Genes: F949_RS14865 or pgsA
   MetaNetX MNXR69697

62. phosphatidylglycerol phosphate phosphatase (n-C16:1) (PGPP161), EC 3.1.3.27
   H2O + Phosphatidylglycerophosphate (dihexadec-9-enoyl, n-C16:1) → Phosphatidylglycerol (dihexadec-9-enoyl, n-C16:1) + phosphate  (cytosol)
   Genes: WP_004951136.1 or F949_RS02465
   MetaNetX MNXR69685

63. Phosphatidylserine syntase (n-C16:1) (PSSA161), EC 2.7.8.8
   CDP-1,2-dihexadec-9-enoylglycerol + L-serine → CMP + H+ + phosphatidylserine (dihexadec-9-enoyl, n-C16:1)  (cytosol)
   Genes: pssA or F949_RS15725
   MetaNetX MNXR69816

64. Phosphatidylserine decarboxylase (n-C16:1) (PSD161), EC 4.1.1.65
   H+ + phosphatidylserine (dihexadec-9-enoyl, n-C16:1) → CO2 + phosphatidylethanolamine (dihexadec-9enoyl, n-C16:1)  (cytosol)
   Genes: F949_RS02525 or WP_004951165.1
   MetaNetX MNXR84036

65. Lysophospholipase L1 (2-acylglycerophosphotidate, n-C16:1) (LPLIPAL1A161), EC 3.1.1.5
   1-hexadec-9-enoyl-sn-glycerol 3-phosphate + H2O → Glycerol 3-phosphate + H+ + Hexadecenoate (n-C16:1)  (cytosol)
   Genes: H2677_RS02400 or F949_RS11075 or F949_RS10205 or F949_RS08330 or F949_RS11550
   MetaNetX MNXR80380

66. glycerol-3-phosphate acyltransferase (C18:0) (G3PAT180), EC 2.3.1.15
   Glycerol 3-phosphate + Octadecanoyl-ACP (n-C18:0ACP) → 1-octadecanoyl-sn-glycerol 3-phosphate + acyl carrier protein  (cytosol)
   Genes: F949_RS03945
   MetaNetX MNXR82926

67. stearoyl-1-acylglycerol-3-phosphate O-acyltransferase (ACOAAGPAT180), EC 2.3.1.51
   1-octadecanoyl-sn-glycerol 3-phosphate + Stearoyl-CoA (n-C18:0CoA) → CoA + 1,2-dioctadecanoyl-sn-glycerol 3-phosphate  (cytosol)
   Genes: F949_RS01835 or F949_RS04460
   MetaNetX MNXR94334

68. CDP-diacylglycerol synthetase (n-C18:0) (DASYN180), EC 2.7.7.41
   CTP + H+ + 1,2-dioctadecanoyl-sn-glycerol 3-phosphate → CDP-1,2-dioctadecanoylglycerol + Diphosphate  (cytosol)
   Genes: H2677_RS08405 or F949_RS09945
   MetaNetX MNXR82154

69. Phosphatidylglycerol synthase (n-C18:0) (PGSA180), EC 2.7.8.5
   CDP-1,2-dioctadecanoylglycerol + Glycerol 3-phosphate → CMP + H+ + Phosphatidylglycerophosphate (dioctadecanoyl, n-C18:0)  (cytosol)
   Genes: pgsA or F949_RS14865
   MetaNetX MNXR69698

70. phosphatidylglycerol phosphate phosphatase (n-C18:0) (PGPP180), EC 3.1.3.27
   H2O + Phosphatidylglycerophosphate (dioctadecanoyl, n-C18:0) → Phosphatidylglycerol (dioctadecanoyl, n-C18:0) + phosphate  (cytosol)
   Genes: WP_004951136.1 or F949_RS02465
   MetaNetX MNXR69686

71. Phosphatidylserine syntase (n-C18:0) (PSSA180), EC 2.7.8.8
   CDP-1,2-dioctadecanoylglycerol + L-serine → CMP + H+ + phosphatidylserine (dioctadecanoyl, n-C18:0)  (cytosol)
   Genes: F949_RS15725 or pssA
   MetaNetX MNXR69817

72. Phosphatidylserine decarboxylase (n-C18:0) (PSD180), EC 4.1.1.65
   H+ + phosphatidylserine (dioctadecanoyl, n-C18:0) → CO2 + phosphatidylethanolamine (dioctadecanoyl, n-C18:0)  (cytosol)
   Genes: WP_004951165.1 or F949_RS02525
   MetaNetX MNXR69806

73. 1-octadecanoyl-sn-glycerol 3-phosphate O-acyltransferase (n-C18:0) (AGPAT180), EC 2.3.1.51
   1-octadecanoyl-sn-glycerol 3-phosphate + Octadecanoyl-ACP (n-C18:0ACP) → acyl carrier protein + 1,2-dioctadecanoyl-sn-glycerol 3-phosphate  (cytosol)
   Genes: F949_RS01835 or F949_RS04460
   MetaNetX MNXR81586

74. Lysophospholipase L1 (2-acylglycerophosphotidate, n-C18:0) (LPLIPAL1A180), EC 3.1.1.5
   1-octadecanoyl-sn-glycerol 3-phosphate + H2O → Glycerol 3-phosphate + H+ + octadecanoate (n-C18:0)  (cytosol)
   Genes: F949_RS11075 or F949_RS10205 or H2677_RS02400 or F949_RS11550 or F949_RS08330
   MetaNetX MNXR69336

75. glycerol-3-phosphate acyltransferase (C18:1) (G3PAT181), EC 2.3.1.15
   Glycerol 3-phosphate + cis-octadec-11-enoyl-[acyl-carrier protein] (n-C18:1) → 1-octadec-11-enoyl-sn-glycerol 3-phosphate + acyl carrier protein  (cytosol)
   Genes: F949_RS03945
   MetaNetX MNXR82928

76. 1-octadec-7-enoyl-sn-glycerol 3-phosphate O-acyltransferase (n-C18:1) (AGPAT181), EC 2.3.1.51
   1-octadec-11-enoyl-sn-glycerol 3-phosphate + cis-octadec-11-enoyl-[acyl-carrier protein] (n-C18:1) → acyl carrier protein + 1,2-dioctadec-11-enoyl-sn-glycerol 3-phosphate  (cytosol)
   Genes: F949_RS04460 or F949_RS01835
   MetaNetX MNXR81588

77. CDP-diacylglycerol synthetase (n-C18:1) (DASYN181), EC 2.7.7.41
   CTP + H+ + 1,2-dioctadec-11-enoyl-sn-glycerol 3-phosphate → CDP-1,2-dioctadec-11-enoylglycerol + Diphosphate  (cytosol)
   Genes: F949_RS09945 or H2677_RS08405
   MetaNetX MNXR68654

78. Phosphatidylglycerol synthase (n-C18:1) (PGSA181), EC 2.7.8.5
   CDP-1,2-dioctadec-11-enoylglycerol + Glycerol 3-phosphate → CMP + H+ + Phosphatidylglycerophosphate (dioctadec-11-enoyl, n-C18:1)  (cytosol)
   Genes: F949_RS14865 or pgsA
   MetaNetX MNXR69699

79. phosphatidylglycerol phosphate phosphatase (n-C18:1) (PGPP181), EC 3.1.3.27
   H2O + Phosphatidylglycerophosphate (dioctadec-11-enoyl, n-C18:1) → Phosphatidylglycerol (dioctadec-11-enoyl, n-C18:1) + phosphate  (cytosol)
   Genes: WP_004951136.1 or F949_RS02465
   MetaNetX MNXR69687

80. Phosphatidylserine syntase (n-C18:1) (PSSA181), EC 2.7.8.8
   CDP-1,2-dioctadec-11-enoylglycerol + L-serine → CMP + H+ + phosphatidylserine (dioctadec-11-enoyl, n-C18:1)  (cytosol)
   Genes: pssA or F949_RS15725
   MetaNetX MNXR69818

81. Phosphatidylserine decarboxylase (n-C18:1) (PSD181), EC 4.1.1.65
   H+ + phosphatidylserine (dioctadec-11-enoyl, n-C18:1) → CO2 + phosphatidylethanolamine (dioctadec-11-enoyl, n-C18:1)  (cytosol)
   Genes: F949_RS02525 or WP_004951165.1
   MetaNetX MNXR69807

82. Lysophospholipase L1 (2-acylglycerophosphotidate, n-C18:1) (LPLIPAL1A181), EC 3.1.1.5
   1-octadec-11-enoyl-sn-glycerol 3-phosphate + H2O → Glycerol 3-phosphate + H+ + octadecenoate (n-C18:1)  (cytosol)
   Genes: H2677_RS02400 or F949_RS11075 or F949_RS10205 or F949_RS08330 or F949_RS11550
   MetaNetX MNXR69337

83. anteisopentadecanoyl-glycerol-3-phosphate O-acyltransferase (G3PATAI15), EC 2.3.1.15
   fa4coa,Anteiso-C15:0 CoA Anteisopentadecanoyl-CoA + Glycerol 3-phosphate + H+ → 1-anteisopentadecanoyl-sn-glycerol 3-phosphate (12-methyl-tetradecanoyl, anteiso-C15) + CoA  (cytosol)
   Genes: F949_RS03945
   MetaNetX MNXR28666

84. anteisopentadecanoyl-1-acylglycerol-3-phosphate O-acyltransferase (ACOAAGPATAI15), EC 2.3.1.51
   1-anteisopentadecanoyl-sn-glycerol 3-phosphate (12-methyl-tetradecanoyl, anteiso-C15) + fa4coa,Anteiso-C15:0 CoA Anteisopentadecanoyl-CoA → CoA + H+ + 1,2-dianteisopentadecanoyl-sn-glycerol 3-phosphate (12-methyl-tetradecanoyl, anteiso-C15)  (cytosol)
   Genes: F949_RS01835 or F949_RS04460
   MetaNetX MNXR28675

85. anteisopentadecanoyl-phosphatidate cytidylyltransferase (DASYNAI15), EC 2.7.7.41
   CTP + H+ + 1,2-dianteisopentadecanoyl-sn-glycerol 3-phosphate (12-methyl-tetradecanoyl, anteiso-C15) → CDP-1,2-dianteisopentadecanoylglycerol (12-methyl-tetradecanoyl, anteiso-C15) + Diphosphate  (cytosol)
   Genes: F949_RS09945 or H2677_RS08405
   MetaNetX MNXR80505

86. anteisopentadecanoyl-CDPdiacylglycerolsn-glycerol-3-phosphate 3-phosphatidyltransferase (PGSAAI15), EC 2.7.8.5
   CDP-1,2-dianteisopentadecanoylglycerol (12-methyl-tetradecanoyl, anteiso-C15) + Glycerol 3-phosphate → CMP + H+ + Phosphatidylglycerophosphate (12-methyl-tetradecanoyl, anteiso-C15)  (cytosol)
   Genes: pgsA or F949_RS14865
   MetaNetX MNXR28720

87. anteisopentadecanoyl-Phosphatidylglycerophosphate phosphohydrolase (PGPPAI15), EC 3.1.3.27
   H2O + Phosphatidylglycerophosphate (12-methyl-tetradecanoyl, anteiso-C15) → Phosphatidylglycerol (12-methyl-tetradecanoyl, anteiso-C15) + phosphate  (cytosol)
   Genes: F949_RS02465 or WP_004951136.1
   MetaNetX MNXR28726

88. anteisopentadecanoyl-CDPdiacylglycerol-serine O-phosphatidyltransferase (PSSAAI15), EC 2.7.8.8
   CDP-1,2-dianteisopentadecanoylglycerol (12-methyl-tetradecanoyl, anteiso-C15) + L-serine → CMP + H+ + Phosphatidylserine (12-methyl-tetradecanoyl, anteiso-C15)  (cytosol)
   Genes: F949_RS15725 or pssA
   MetaNetX MNXR28687

89. anteisopentadecanoyl-phosphatidylserine decarboxylase (PSDAI15), EC 4.1.1.65
   H+ + Phosphatidylserine (12-methyl-tetradecanoyl, anteiso-C15) → CO2 + Phosphatidylethanolamine (12-methyl-tetradecanoyl, anteiso-C15)  (cytosol)
   Genes: WP_004951165.1 or F949_RS02525
   MetaNetX MNXR28693

90. anteisoheptadecanoyl-glycerol-3-phosphate O-acyltransferase (G3PATAI17), EC 2.3.1.15
   fa12coa,Anteiso-C17:0 CoA Anteisoheptadecanoyl-CoA + Glycerol 3-phosphate → 1-anteisoheptadecanoyl-sn-glycerol 3-phosphate (14-methyl-hexadecanoyl, anteiso-C17) + CoA  (cytosol)
   Genes: F949_RS03945
   MetaNetX MNXR28663

91. anteisoheptadecanoyl-1-acylglycerol-3-phosphate O-acyltransferase (ACOAAGPATAI17), EC 2.3.1.51
   1-anteisoheptadecanoyl-sn-glycerol 3-phosphate (14-methyl-hexadecanoyl, anteiso-C17) + fa12coa,Anteiso-C17:0 CoA Anteisoheptadecanoyl-CoA → CoA + 1,2-dianteisoheptadecanoyl-sn-glycerol 3-phosphate (14-methyl-hexadecanoyl, anteiso-C17)  (cytosol)
   Genes: F949_RS01835 or F949_RS04460
   MetaNetX MNXR28671

92. anteisoheptadecanoyl-phosphatidate cytidylyltransferase (DASYNAI17), EC 2.7.7.41
   CTP + H+ + 1,2-dianteisoheptadecanoyl-sn-glycerol 3-phosphate (14-methyl-hexadecanoyl, anteiso-C17) → CDP-1,2-dianteisoheptadecanoylglycerol (14-methyl-hexadecanoyl, anteiso-C17) + Diphosphate  (cytosol)
   Genes: H2677_RS08405 or F949_RS09945
   MetaNetX MNXR80502

93. anteisoheptadecanoyl-CDPdiacylglycerolsn-glycerol-3-phosphate 3-phosphatidyltransferase (PGSAAI17), EC 2.7.8.5
   CDP-1,2-dianteisoheptadecanoylglycerol (14-methyl-hexadecanoyl, anteiso-C17) + Glycerol 3-phosphate → CMP + H+ + Phosphatidylglycerophosphate (14-methyl-hexadecanoyl, anteiso-C17)  (cytosol)
   Genes: F949_RS14865 or pgsA
   MetaNetX MNXR28717

94. anteisoheptadecanoyl-Phosphatidylglycerophosphate phosphohydrolase (PGPPAI17), EC 3.1.3.27
   H2O + Phosphatidylglycerophosphate (14-methyl-hexadecanoyl, anteiso-C17) → Phosphatidylglycerol (14-methyl-hexadecanoyl, anteiso-C17) + phosphate  (cytosol)
   Genes: WP_004951136.1 or F949_RS02465
   MetaNetX MNXR28723

95. anteisoheptadecanoyl-CDPdiacylglycerol-serine O-phosphatidyltransferase (PSSAAI17), EC 2.7.8.8
   CDP-1,2-dianteisoheptadecanoylglycerol (14-methyl-hexadecanoyl, anteiso-C17) + L-serine → CMP + H+ + Phosphatidylserine (14-methyl-hexadecanoyl, anteiso-C17)  (cytosol)
   Genes: pssA or F949_RS15725
   MetaNetX MNXR28684

96. anteisoheptadecanoyl-phosphatidylserine decarboxylase (PSDAI17), EC 4.1.1.65
   H+ + Phosphatidylserine (14-methyl-hexadecanoyl, anteiso-C17) → CO2 + Phosphatidylethanolamine (14-methyl-hexadecanoyl, anteiso-C17)  (cytosol)
   Genes: WP_004951165.1 or F949_RS02525
   MetaNetX MNXR28690

97. isotetradecanoyl-glycerol-3-phosphate O-acyltransferase (G3PATI14), EC 2.3.1.15
   Glycerol 3-phosphate + H+ + fa1coa,Iso-C14:0 CoA Isotetradecanoyl-CoA → 1-isotetradecanoyl-sn-glycerol 3-phosphate (12-methyl-tridecanoyl, iso-C14) + CoA  (cytosol)
   Genes: F949_RS03945
   MetaNetX MNXR28664

98. isotetradecanoyl-1-acylglycerol-3-phosphate O-acyltransferase (ACOAAGPATI14), EC 2.3.1.51
   1-isotetradecanoyl-sn-glycerol 3-phosphate (12-methyl-tridecanoyl, iso-C14) + fa1coa,Iso-C14:0 CoA Isotetradecanoyl-CoA → CoA + H+ + 1,2-diisotetradecanoyl-sn-glycerol 3-phosphate (12-methyl-tridecanoyl, iso-C14)  (cytosol)
   Genes: F949_RS04460 or F949_RS01835
   MetaNetX MNXR28673

99. isotetradecanoyl-phosphatidate cytidylyltransferase (DASYNI14), EC 2.7.7.41
   CTP + H+ + 1,2-diisotetradecanoyl-sn-glycerol 3-phosphate (12-methyl-tridecanoyl, iso-C14) → CDP-1,2-diisotetradecanoylglycerol (12-methyl-tridecanoyl, iso-C14) + Diphosphate  (cytosol)
   Genes: H2677_RS08405 or F949_RS09945
   MetaNetX MNXR80503